Lactobacillus sp. UBA5800 (Tjmoutinho/Lactobacillus): Starch and sucrose metabolism
Organism: Lactobacillus sp. UBA5800
8 reactions and 7 genes.
The model file names no subsystems; reactions are grouped by the subsystem or pathway that their identifiers have in BiGG, VMH, KEGG or MetaCyc, so a group may be only a fragment of its pathway.

reaction | equation | compartment | EC | gene rule | PMID
alpha,alpha-Trehalose:orthophosphate beta-D-glucosyltransferase | Phosphate + TRHL <-> D-Glucose + beta-D-Glucose 1-phosphate | cytosol | 2.4.1.64 | 1946727_._3_._peg_._903 | -
Maltose:phosphate 1-beta-D-glucosyltransferase | Phosphate + Maltose <-> D-Glucose + beta-D-Glucose 1-phosphate | cytosol | 2.4.1.8 | 1946727_._3_._peg_._903 | -
alpha,alpha-Trehalose-6-phosphate phosphoglucohydrolase | H2O + Trehalose 6-phosphate <-> D-Glucose + D-glucose-6-phosphate | cytosol | 3.2.1.122, 3.2.1.93 | 1946727_._3_._peg_._468 | -
Maltodextrin glucosidase (maltotriose) | H2O + Amylotriose <-> D-Glucose + Maltose | cytosol | 2.4.1.8, 3.2.1.20 | 1946727_._3_._peg_._905 | -
maltose glucohydrolase | H2O + Maltose -> 2 D-Glucose | cytosol | 3.2.1.20 | 1946727_._3_._peg_._905 or 1946727_._3_._peg_._170 | -
beta-D-Glucose 1-phosphate 1,6-phosphomutase | beta-D-Glucose 1-phosphate <-> beta-D-Glucose 6-phosphate | cytosol | 5.4.2.6 | 1946727_._3_._peg_._902 or 1946727_._3_._peg_._902 | -
3-phospho-D-glyceroyl-phosphate:alpha-D-glucose-1-phosphate 6-phosphotransferase | H+ + Glucose-1-phosphate + 1,3-Bisphospho-D-glycerate <-> 3-Phosphoglycerate + alpha-D-glucose-1,6-biphosphate | cytosol | 2.7.1.106 | 1946727_._3_._peg_._722 | -
Maltose-6'-phosphate 6-phosphoglucohydrolase | H2O + maltose-6-phosphate -> D-Glucose + D-glucose-6-phosphate | cytosol | 3.2.1.122 | 1946727_._3_._peg_._382 | -